One subsystem of SRR9222312.asm1 (Gibbons-Lab/2021_microbiome_course_data), a genome-scale metabolic model of an organism or community that the file does not name: 4 reactions and 1 gene.
The model file names no subsystems; reactions are grouped by the subsystem or pathway that their identifiers have in BiGG, VMH, KEGG or MetaCyc, so a group may be only a fragment of its pathway.

reaction | equation | compartment | EC | gene rule | PMID
Adenosylcobinamide-phosphate synthase | Adenosyl-cobyric acid + D-1-Aminopropan-2-ol O-phosphate + ATP => Adenosyl cobinamide phosphate + ADP + H+ + Phosphate | cytosol | 6.3.1.10 | - | -
Phosphopantothenate-cysteine ligase | D-4'-Phosphopantothenate + CTP + L-Cysteine => N-((R)-4-Phosphopantothenoyl)-L-cysteine + CDP + H+ + Phosphate | cytosol | 6.3.2.5 | k141_21_64 | -
5-hydroxybenzimidazole synthase | 5-amino-1-(5-phospho-D-ribosyl)imidazole => 5-hydroxybenzimidazole + Formate + Ammonium + Phosphate | cytosol | - | - | -
5-hydroxybenzimidazole methyltransferase | 5-hydroxybenzimidazole + 2 S-Adenosyl-L-methionine + Nicotinamide adenine dinucleotide phosphate - reduced => 2 S-Adenosyl-L-homocysteine + 5,6-Dimethylbenzimidazole + H2O + H+ + Nicotinamide adenine dinucleotide phosphate | cytosol | - | - | -

Subsystem: Vitamins and Cofactor Biosynthesis